AGORA2 Escherichia coli UTI89 UPEC: Folate metabolism
Organism: Escherichia coli UTI89 UPEC
28 reactions and 22 genes.

1. 4-amino-4-deoxychorismate synthase, EC 2.6.1.85
   chorismate + L-glutamine → 4-amino-4-deoxychorismate + L-glutamate  (cytosol)
   Genes: 364106.8.2048_22.peg or 364106.8.3783_21.peg

2. 4-aminobenzoate synthase, EC 4.1.3.38
   4-amino-4-deoxychorismate → 4-Aminobenzoate + H+ + Pyruvate  (cytosol)
   Genes: 364106.8.1298.peg

3. dihydropteroate synthase, EC 2.5.1.15
   2-Amino-4-hydroxy-6-hydroxymethyl-7,8-dihydropteridine + 4-Aminobenzoate → Dihydropteroate + H2O  (cytosol)
   Genes: 364106.8.peg.3569

4. dihydrofolate synthase, EC 6.3.2.12
   ATP + Dihydropteroate + L-glutamate → ADP + 7,8-Dihydrofolate + H+ + phosphate  (cytosol)
   Genes: 364106.8.2625_11_19.peg

5. dihydrofolate reductase, EC 1.5.1.3
   7,8-Dihydrofolate + NADP+ ⇌ Folate + NADPH  (cytosol)
   Genes: 364106.8.peg.1839 or 364106.8.peg.184

6. Dihydrofolate Reductase, EC 1.5.1.3
   7,8-Dihydrofolate + H+ + NADPH ⇌ NADP+ + 5,6,7,8-Tetrahydrofolate  (cytosol)
   Genes: 364106.8.184_12.peg

7. Folylpolyglutamate Synthetase, EC 6.3.2.17
   ATP + 4 L-glutamate + 5,6,7,8-Tetrahydrofolate → pentaglutamyl folate (THF) + ADP + 3 H2O + H+ + phosphate  (cytosol)
   Genes: 364106.8.peg.2625

8. TetrahydrofolateL-glutamate gamma-ligase (ADP-forming), EC 6.3.2.17
   ATP + L-glutamate + 5,6,7,8-Tetrahydrofolate → ADP + H+ + phosphate + Tetrahydrofolyl-[Glu](2)  (cytosol)
   Genes: 364106.8.2625_11_19.peg

9. dihydropteroate synthase, EC 2.5.1.15
   4-Aminobenzoate + 6-hydroxymethyl-dihydropterin pyrophosphate → Dihydropteroate + Diphosphate  (cytosol)
   Genes: 364106.8.peg.3568

10. dihydropteroate synthase, EC 2.5.1.15
   2-Amino-4-hydroxy-6-hydroxymethyl-7,8-dihydropteridine diphosphate + 4-Aminobenzoate → Dihydropteroate + Diphosphate  (cytosol)
   Genes: 364106.8.3569.peg

11. Folylpolyglutamate Synthetase (10Fthf), EC 6.3.2.17
   10-Formyltetrahydrofolate + ATP + 4 L-glutamate → 10-formyltetrahydrofolate-[Glu](5) + ADP + 3 H2O + H+ + phosphate  (cytosol)
   Genes: 364106.8.peg.2625

12. alkaline phosphatase (Dihydroneopterin), EC 3.1.3.1
   7,8-dihydroneopterin 3-triphosphate(4-) + 3 H2O → Dihydroneopterin + 2 H+ + 3 phosphate  (cytosol)
   Genes: 364106.8.peg.509

13. dihydroneopterin aldolase, EC 4.1.2.25
   Dihydroneopterin → 2-Amino-4-hydroxy-6-hydroxymethyl-7,8-dihydropteridine + glycolaldehyde  (cytosol)
   Genes: 364106.8.3461_7.peg

14. 2-amino-4-hydroxy-6-hydroxymethyldihydropteridine diphosphokinase, EC 2.7.6.3
   2-Amino-4-hydroxy-6-hydroxymethyl-7,8-dihydropteridine + ATP → 2-Amino-4-hydroxy-6-hydroxymethyl-7,8-dihydropteridine diphosphate + AMP + H+  (cytosol)
   Genes: 364106.8.284.peg

15. dihydroneopterin aldolase, EC 4.1.2.25
   Dihydroneopterin → 6-hydroxymethyl dihydropterin + glycolaldehyde  (cytosol)
   Genes: 364106.8.peg.3460

16. 6-hydroxymethyl-dihydropterin pyrophosphokinase, EC 2.7.6.3
   6-hydroxymethyl dihydropterin + ATP → 6-hydroxymethyl-dihydropterin pyrophosphate + AMP + H+  (cytosol)
   Genes: 364106.8.peg.286

17. Meso-diaminopimelate D-dehydrogenase, EC 1.4.1.16
   meso-2,6-Diaminoheptanedioate + H2O + NADP+ ⇌ H+ + L-2-Amino-6-oxopimelate + NADPH + Ammonium  (cytosol)
   Genes: 364106.8.3214.peg

18. Dihydroneopterin triphosphate pyrophosphatase, EC 3.6.1.-
   7,8-dihydroneopterin 3-triphosphate(4-) + H2O → Dihydroneopterin monophosphate + H+ + Diphosphate  (cytosol)

19. Dihydroneopterin monophosphate dephosphorylase, EC 3.6.1.-
   Dihydroneopterin monophosphate + H2O → Dihydroneopterin + phosphate  (cytosol)

20. 5-Formethyltetrahydrofolate Cyclo-Ligase, EC 6.3.3.2
   5-formyltetrahydrofolate(2-) + ATP → ADP + 5,10-Methenyltetrahydrofolate + phosphate  (cytosol)
   Genes: 364106.8.peg.3269

21. Methenyltetrahydrofolate Cyclohydrolase, EC 3.5.4.9
   H2O + 5,10-Methenyltetrahydrofolate ⇌ 10-Formyltetrahydrofolate + H+  (cytosol)
   Genes: 364106.8.peg.664

22. formyltetrahydrofolate deformylase, EC 3.5.1.10
   10-Formyltetrahydrofolate + H2O → Formate + H+ + 5,6,7,8-Tetrahydrofolate  (cytosol)
   Genes: 364106.8.peg.1479

23. Methylenetetrahydrofolate Dehydrogenase (NADP), EC 1.5.1.5
   5,10-Methylenetetrahydrofolate + NADP+ ⇌ 5,10-Methenyltetrahydrofolate + NADPH  (cytosol)
   Genes: 364106.8.peg.664

24. methylenetetrahydrofolate reductase NADPH2, EC 1.5.1.20
   5-Methyltetrahydrofolate + NADP+ ⇌ 2 H+ + 5,10-Methylenetetrahydrofolate + NADPH  (cytosol)
   Genes: 364106.8.peg.4420

25. GTP 7, 8-8, 9-Dihydrolase, EC 3.5.4.16
   GTP + H2O → Formamidopyrimidine nucleoside triphosphate  (cytosol)
   Genes: 364106.8.peg.2459

26. Formamidopyrimidine Nucleoside Triphosphate 7, 8-8, 9-Dihydrolase, EC 3.5.4.16
   Formamidopyrimidine nucleoside triphosphate + H2O → 2,5-Diaminopyrimidine nucleoside triphosphate + Formate + H+  (cytosol)
   Genes: 364106.8.peg.2459

27. GTP 7, 8-8, 9-Dihydrolase, EC 3.5.4.16
   2,5-Diaminopyrimidine nucleoside triphosphate → 2,5-Diamino-6-(5-triphosphoryl-3,4-trihydroxy-2-oxopentyl)- amino-4-oxopyrimidine  (cytosol)
   Genes: 364106.8.peg.2459

28. 2-Amino-4-Hydroxy-6- (Erythro-1, 2, 3-Trihydroxypropyl) Dihydropteridine Triphosphate 7, 8-8, 9-Dihydrolase, EC 3.5.4.16
   7,8-dihydroneopterin 3-triphosphate(4-) + H2O → 2,5-Diamino-6-(5-triphosphoryl-3,4-trihydroxy-2-oxopentyl)- amino-4-oxopyrimidine  (cytosol)
   Genes: 364106.8.peg.2459

Genes: 364106.8.1298.peg, 364106.8.2048_22.peg, 364106.8.3783_21.peg, 364106.8.peg.509, 364106.8.3214.peg, 364106.8.peg.1839, 364106.8.peg.184, 364106.8.184_12.peg, 364106.8.2625_11_19.peg, 364106.8.3461_7.peg, 364106.8.peg.3460, 364106.8.peg.3569, 364106.8.peg.3568, 364106.8.3569.peg, 364106.8.peg.2625, 364106.8.peg.3269, 364106.8.peg.1479, 364106.8.284.peg, 364106.8.peg.286, 364106.8.peg.4420, 364106.8.peg.664, 364106.8.peg.2459